Model exported by TranSyT software (ecunha1996/transyt_paper): Transport (part 15 of 16)
Organism: Pseudomonas aeruginosa PAO1
3493 reactions and 406 genes.
The model file names no subsystems; reactions are grouped by the subsystem or pathway that their identifiers have in BiGG, VMH, KEGG or MetaCyc, so a group may be only a fragment of its pathway.

3028. TO1001611
   n6-acyl-l-lysine [external] + H+ [external] -> H+ [internal] + n6-acyl-l-lysine [internal]
   Genes: lysP [PA4628]

3029. TO1002374
   N6,N6,N6-Trimethyl-L-lysine [external] + H+ [external] -> H+ [internal] + N6,N6,N6-Trimethyl-L-lysine [internal]
   Genes: lysP [PA4628]

3030. TI0002374
   N6,N6,N6-Trimethyl-L-lysine [internal] -> N6,N6,N6-Trimethyl-L-lysine [external]
   Genes: PA4783

3031. TO0002374
   N6,N6,N6-Trimethyl-L-lysine [external] -> N6,N6,N6-Trimethyl-L-lysine [internal]
   Genes: oprG [PA4067]

3032. TI2017988
   5''-Phosphoribostamycin [internal] + H+ [external] -> H+ [internal] + 5''-Phosphoribostamycin [external]
   Genes: (oprN [PA2495] and mexF [PA2494] and mexE [PA2493]) or (oprM [PA0427] and PA2019 and PA2018) or (mexD [PA4598] and mexA [PA0425])

3033. TR0017988
   5''-Phosphoribostamycin [external] <-> 5''-Phosphoribostamycin [internal]
   Genes: oprB [PA3186] or PA2291

3034. TI3000861
   Water [internal] + 5''-Phosphoribostamycin [internal] + Adenosine 5'-triphosphate [internal] -> adenosine 5'-diphosphate [internal] + Phosphoric acid [internal] + 5''-Phosphoribostamycin [external]
   Genes: msbA [PA4997]

3035. TI2017989
   H+ [external] + gamma-l-glutamyl-butirosin b [internal] -> H+ [internal] + gamma-l-glutamyl-butirosin b [external]
   Genes: (oprN [PA2495] and mexF [PA2494] and mexE [PA2493]) or (oprM [PA0427] and PA2019 and PA2018) or (mexD [PA4598] and mexA [PA0425])

3036. TR0017989
   gamma-l-glutamyl-butirosin b [external] <-> gamma-l-glutamyl-butirosin b [internal]
   Genes: oprB [PA3186] or PA2291

3037. TI3000776
   Water [internal] + Adenosine 5'-triphosphate [internal] + gamma-l-glutamyl-butirosin b [internal] -> adenosine 5'-diphosphate [internal] + Phosphoric acid [internal] + gamma-l-glutamyl-butirosin b [external]
   Genes: msbA [PA4997]

3038. TI0000274
   2-Amino-5-ureidovaleric acid [internal] -> 2-Amino-5-ureidovaleric acid [external]
   Genes: PA4783

3039. TO0000274
   2-Amino-5-ureidovaleric acid [external] -> 2-Amino-5-ureidovaleric acid [internal]
   Genes: oprG [PA4067]

3040. TO1000274
   2-Amino-5-ureidovaleric acid [external] + H+ [external] -> H+ [internal] + 2-Amino-5-ureidovaleric acid [internal]
   Genes: lysP [PA4628] or PA0220

3041. TI0000275
   3-Anthraniloyl-L-alanine [internal] -> 3-Anthraniloyl-L-alanine [external]
   Genes: PA4783

3042. TO0000275
   3-Anthraniloyl-L-alanine [external] -> 3-Anthraniloyl-L-alanine [internal]
   Genes: oprG [PA4067]

3043. TO1000275
   3-Anthraniloyl-L-alanine [external] + H+ [external] -> H+ [internal] + 3-Anthraniloyl-L-alanine [internal]
   Genes: lysP [PA4628] or PA0220

3044. TI0003304
   isoglutamate [internal] -> isoglutamate [external]
   Genes: PA4783

3045. TO0003304
   isoglutamate [external] -> isoglutamate [internal]
   Genes: oprG [PA4067]

3046. TO1003304
   isoglutamate [external] + H+ [external] -> isoglutamate [internal] + H+ [internal]
   Genes: lysP [PA4628]

3047. TI0012259
   n-acetyl-d-amino acid [internal] -> n-acetyl-d-amino acid [external]
   Genes: PA4783

3048. TO0012259
   n-acetyl-d-amino acid [external] -> n-acetyl-d-amino acid [internal]
   Genes: oprG [PA4067]

3049. TO1012259
   n-acetyl-d-amino acid [external] + H+ [external] -> n-acetyl-d-amino acid [internal] + H+ [internal]
   Genes: lysP [PA4628]

3050. TI0012261
   N-Methyl-L-amino acid [internal] -> N-Methyl-L-amino acid [external]
   Genes: PA4783

3051. TO0012261
   N-Methyl-L-amino acid [external] -> N-Methyl-L-amino acid [internal]
   Genes: oprG [PA4067]

3052. TO1012261
   N-Methyl-L-amino acid [external] + H+ [external] -> N-Methyl-L-amino acid [internal] + H+ [internal]
   Genes: lysP [PA4628] or PA0220

3053. TO0004761
   Desferal-iron(III) [external] -> Desferal-iron(III) [internal]
   Genes: foxA [PA2466]

3054. TI0004761
   Desferal-iron(III) [internal] -> Desferal-iron(III) [external]
   Genes: fiuA [PA0470] or foxA [PA2466]

3055. TO0002104
   n-methyl-l-histidine [external] -> n-methyl-l-histidine [internal]
   Genes: oprG [PA4067]

3056. TI0002104
   n-methyl-l-histidine [internal] -> n-methyl-l-histidine [external]
   Genes: PA4783

3057. TO1002104
   n-methyl-l-histidine [external] + H+ [external] -> n-methyl-l-histidine [internal] + H+ [internal]
   Genes: lysP [PA4628]

3058. TI2000226
   purine-6-ol [internal] + H+ [external] -> purine-6-ol [external] + H+ [internal]
   Genes: PA2092 or PA3303

3059. TO1000226
   purine-6-ol [external] + H+ [external] -> purine-6-ol [internal] + H+ [internal]
   Genes: PA1419 or PA0443

3060. TO0000381
   L-Dicysteine [external] -> L-Dicysteine [internal]
   Genes: oprG [PA4067]

3061. TI0000381
   L-Dicysteine [internal] -> L-Dicysteine [external]
   Genes: PA4783

3062. TO1000381
   L-Dicysteine [external] + H+ [external] -> H+ [internal] + L-Dicysteine [internal]
   Genes: lysP [PA4628]

3063. TO3001336
   Water [internal] + L-Dicysteine [external] + Adenosine 5'-triphosphate [internal] -> adenosine 5'-diphosphate [internal] + Phosphoric acid [internal] + L-Dicysteine [internal]
   Genes: PA0313 and PA0314 and PA5152

3064. TO1002302
   2-aminoisobutyric acid [external] + H+ [external] -> 2-aminoisobutyric acid [internal] + H+ [internal]
   Genes: lysP [PA4628]

3065. TI0002302
   2-aminoisobutyric acid [internal] -> 2-aminoisobutyric acid [external]
   Genes: PA4783

3066. TO0002302
   2-aminoisobutyric acid [external] -> 2-aminoisobutyric acid [internal]
   Genes: oprG [PA4067]

3067. TI0000250
   alpha-methylguanidino acetic acid [internal] -> alpha-methylguanidino acetic acid [external]
   Genes: PA4783

3068. TO0000250
   alpha-methylguanidino acetic acid [external] -> alpha-methylguanidino acetic acid [internal]
   Genes: oprG [PA4067]

3069. TO1000250
   alpha-methylguanidino acetic acid [external] + H+ [external] -> alpha-methylguanidino acetic acid [internal] + H+ [internal]
   Genes: lysP [PA4628] or PA0220

3070. TR0003495
   Undecaprenyl-diphospho-N-acetylmuramoyl-(N-acetylglucosamine)-L-alanyl-D-glutamyl-meso-2,6-diaminopimeloyl-D-alanyl-D-alanine [external] <-> Undecaprenyl-diphospho-N-acetylmuramoyl-(N-acetylglucosamine)-L-alanyl-D-glutamyl-meso-2,6-diaminopimeloyl-D-alanyl-D-alanine [internal]
   Genes: oprB [PA3186] or PA2291

3071. TI0003495
   Undecaprenyl-diphospho-N-acetylmuramoyl-(N-acetylglucosamine)-L-alanyl-D-glutamyl-meso-2,6-diaminopimeloyl-D-alanyl-D-alanine [internal] -> Undecaprenyl-diphospho-N-acetylmuramoyl-(N-acetylglucosamine)-L-alanyl-D-glutamyl-meso-2,6-diaminopimeloyl-D-alanyl-D-alanine [external]
   Genes: ftsW [PA4413] or PA4562

3072. TI3000693
   Water [internal] + Adenosine 5'-triphosphate [internal] + (+)-Daunomycin [internal] -> adenosine 5'-diphosphate [internal] + Phosphoric acid [internal] + (+)-Daunomycin [external]
   Genes: msbA [PA4997] and PA1113

3073. TO3001161
   Water [internal] + Adenosine 5'-triphosphate [internal] + (+)-Daunomycin [external] -> adenosine 5'-diphosphate [internal] + Phosphoric acid [internal] + (+)-Daunomycin [internal]
   Genes: PA1113

3074. TI2001310
   (+)-Daunomycin [internal] + H+ [external] -> H+ [internal] + (+)-Daunomycin [external]
   Genes: (oprN [PA2495] and mexF [PA2494] and mexE [PA2493]) or (oprM [PA0427] and PA2019 and PA2018) or (mexD [PA4598] and mexA [PA0425])

3075. TR0001310
   (+)-Daunomycin [external] <-> (+)-Daunomycin [internal]
   Genes: oprB [PA3186] or PA2291

3076. TI2002869
   (7R)-7-(5-Carboxy-5-oxopentanoyl)aminocephalosporinate [internal] + H+ [external] -> (7R)-7-(5-Carboxy-5-oxopentanoyl)aminocephalosporinate [external] + H+ [internal]
   Genes: (oprM [PA0427] and mexA [PA0425] and mexB [PA0426]) or (oprM [PA0427] and PA2019 and PA2018) or (mexD [PA4598] and mexA [PA0425])

3077. TO0002869
   (7R)-7-(5-Carboxy-5-oxopentanoyl)aminocephalosporinate [external] -> (7R)-7-(5-Carboxy-5-oxopentanoyl)aminocephalosporinate [internal]
   Genes: PA3362

3078. TI3000781
   Water [internal] + Adenosine 5'-triphosphate [internal] + (7R)-7-(5-Carboxy-5-oxopentanoyl)aminocephalosporinate [internal] -> (7R)-7-(5-Carboxy-5-oxopentanoyl)aminocephalosporinate [external] + adenosine 5'-diphosphate [internal] + Phosphoric acid [internal]
   Genes: msbA [PA4997]

3079. TI0001573
   (s)-2-aminobutanoate [internal] -> (s)-2-aminobutanoate [external]
   Genes: PA4783

3080. TO0001573
   (s)-2-aminobutanoate [external] -> (s)-2-aminobutanoate [internal]
   Genes: oprG [PA4067]

3081. TO1001573
   (s)-2-aminobutanoate [external] + H+ [external] -> (s)-2-aminobutanoate [internal] + H+ [internal]
   Genes: lysP [PA4628] or PA0220

3082. TI2000207
   guanine [internal] + H+ [external] -> guanine [external] + H+ [internal]
   Genes: PA2092 or PA3303

3083. TO1000207
   guanine [external] + H+ [external] -> guanine [internal] + H+ [internal]
   Genes: PA1419 or PA0443

3084. TO0012344
   L-Cysteine S-conjugate [external] -> L-Cysteine S-conjugate [internal]
   Genes: oprG [PA4067]

3085. TI0012344
   L-Cysteine S-conjugate [internal] -> L-Cysteine S-conjugate [external]
   Genes: PA4783

3086. TO1012344
   L-Cysteine S-conjugate [external] + H+ [external] -> H+ [internal] + L-Cysteine S-conjugate [internal]
   Genes: lysP [PA4628]

3087. TO0000346
   aspartate beta-semialdehyde [external] -> aspartate beta-semialdehyde [internal]
   Genes: oprG [PA4067]

3088. TI0000346
   aspartate beta-semialdehyde [internal] -> aspartate beta-semialdehyde [external]
   Genes: PA4783

3089. TO1000346
   aspartate beta-semialdehyde [external] + H+ [external] -> H+ [internal] + aspartate beta-semialdehyde [internal]
   Genes: lysP [PA4628]

3090. TO0000344
   N-Formimidoyl-L-glutamate [external] -> N-Formimidoyl-L-glutamate [internal]
   Genes: oprG [PA4067]

3091. TI0000344
   N-Formimidoyl-L-glutamate [internal] -> N-Formimidoyl-L-glutamate [external]
   Genes: PA4783

3092. TO1000344
   N-Formimidoyl-L-glutamate [external] + H+ [external] -> H+ [internal] + N-Formimidoyl-L-glutamate [internal]
   Genes: lysP [PA4628]

3093. TO0000343
   n-carbamoyl-l-aspartate [external] -> n-carbamoyl-l-aspartate [internal]
   Genes: oprG [PA4067]

3094. TI0000343
   n-carbamoyl-l-aspartate [internal] -> n-carbamoyl-l-aspartate [external]
   Genes: PA4783

3095. TO1000343
   n-carbamoyl-l-aspartate [external] + H+ [external] -> n-carbamoyl-l-aspartate [internal] + H+ [internal]
   Genes: lysP [PA4628]

3096. TO0000342
   n-acetylornithine [external] -> n-acetylornithine [internal]
   Genes: oprG [PA4067]

3097. TI0000342
   n-acetylornithine [internal] -> n-acetylornithine [external]
   Genes: PA4783

3098. TO1000342
   n-acetylornithine [external] + H+ [external] -> H+ [internal] + n-acetylornithine [internal]
   Genes: lysP [PA4628]

3099. TO1011209
   n-acetyl-l-citrulline [external] + H+ [external] -> n-acetyl-l-citrulline [internal] + H+ [internal]
   Genes: lysP [PA4628]

3100. TI0011209
   n-acetyl-l-citrulline [internal] -> n-acetyl-l-citrulline [external]
   Genes: PA4783

3101. TO0011209
   n-acetyl-l-citrulline [external] -> n-acetyl-l-citrulline [internal]
   Genes: oprG [PA4067]

3102. TO0003402
   selenocystine [external] -> selenocystine [internal]
   Genes: oprG [PA4067]

3103. TI0003402
   selenocystine [internal] -> selenocystine [external]
   Genes: PA4783

3104. TO1003402
   selenocystine [external] + H+ [external] -> selenocystine [internal] + H+ [internal]
   Genes: lysP [PA4628] or PA0220

3105. TO1000567
   D-Proline [external] + H+ [external] -> H+ [internal] + D-Proline [internal]
   Genes: lysP [PA4628] or PA0220

3106. TI0000567
   D-Proline [internal] -> D-Proline [external]
   Genes: PA4783

3107. TO0000567
   D-Proline [external] -> D-Proline [internal]
   Genes: oprG [PA4067]

3108. TI0000291
   3-hydroxy-l-tyrosine [internal] -> 3-hydroxy-l-tyrosine [external]
   Genes: PA4783

3109. TO0000291
   3-hydroxy-l-tyrosine [external] -> 3-hydroxy-l-tyrosine [internal]
   Genes: oprG [PA4067]

3110. TO1000291
   3-hydroxy-l-tyrosine [external] + H+ [external] -> 3-hydroxy-l-tyrosine [internal] + H+ [internal]
   Genes: lysP [PA4628]

3111. TI2000246
   inosine [internal] + H+ [external] -> H+ [internal] + inosine [external]
   Genes: opdE [PA2219] or PA2092 or PA3303

3112. TR0000246
   inosine [external] <-> inosine [internal]
   Genes: PA0234 or PA0165

3113. TO1000587
   D-Cysteine [external] + H+ [external] -> D-Cysteine [internal] + H+ [internal]
   Genes: lysP [PA4628] or PA0220

3114. TI0000587
   D-Cysteine [internal] -> D-Cysteine [external]
   Genes: PA4783

3115. TO0000587
   D-Cysteine [external] -> D-Cysteine [internal]
   Genes: oprG [PA4067]

3116. TO1000586
   d-arginine [external] + H+ [external] -> d-arginine [internal] + H+ [internal]
   Genes: lysP [PA4628] or PA0220

3117. TI0000586
   d-arginine [internal] -> d-arginine [external]
   Genes: PA4783

3118. TO0000586
   d-arginine [external] -> d-arginine [internal]
   Genes: oprG [PA4067]

3119. TO1000637
   D-2-Amino-4-(methylthio)butyric acid [external] + H+ [external] -> H+ [internal] + D-2-Amino-4-(methylthio)butyric acid [internal]
   Genes: lysP [PA4628] or PA0220

3120. TI0000637
   D-2-Amino-4-(methylthio)butyric acid [internal] -> D-2-Amino-4-(methylthio)butyric acid [external]
   Genes: PA4783

3121. TO0000637
   D-2-Amino-4-(methylthio)butyric acid [external] -> D-2-Amino-4-(methylthio)butyric acid [internal]
   Genes: oprG [PA4067]

3122. TO0003282
   l-allo-threonine [external] -> l-allo-threonine [internal]
   Genes: oprG [PA4067]

3123. TI0003282
   l-allo-threonine [internal] -> l-allo-threonine [external]
   Genes: PA4783

3124. TO1003282
   l-allo-threonine [external] + H+ [external] -> l-allo-threonine [internal] + H+ [internal]
   Genes: lysP [PA4628]

3125. TO0003289
   N-Acetyl-L-2-amino-6-oxopimelate [external] -> N-Acetyl-L-2-amino-6-oxopimelate [internal]
   Genes: oprG [PA4067]

3126. TI0003289
   N-Acetyl-L-2-amino-6-oxopimelate [internal] -> N-Acetyl-L-2-amino-6-oxopimelate [external]
   Genes: PA4783

3127. TO1003289
   N-Acetyl-L-2-amino-6-oxopimelate [external] + H+ [external] -> N-Acetyl-L-2-amino-6-oxopimelate [internal] + H+ [internal]
   Genes: lysP [PA4628]

3128. TI2005082
   Cefepime [internal] + H+ [external] -> Cefepime [external] + H+ [internal]
   Genes: (oprM [PA0427] and mexA [PA0425] and mexB [PA0426]) or (oprM [PA0427] and PA2019 and PA2018) or (mexD [PA4598] and mexA [PA0425])

3129. TO0005082
   Cefepime [external] -> Cefepime [internal]
   Genes: PA3362

3130. TI3000761
   Water [internal] + Cefepime [internal] + Adenosine 5'-triphosphate [internal] -> Cefepime [external] + adenosine 5'-diphosphate [internal] + Phosphoric acid [internal]
   Genes: msbA [PA4997]

3131. TO1001977
   L-4-Aspartyl phosphate [external] + H+ [external] -> L-4-Aspartyl phosphate [internal] + H+ [internal]
   Genes: lysP [PA4628] or PA0220

3132. TI0001977
   L-4-Aspartyl phosphate [internal] -> L-4-Aspartyl phosphate [external]
   Genes: PA4783

3133. TO0001977
   L-4-Aspartyl phosphate [external] -> L-4-Aspartyl phosphate [internal]
   Genes: oprG [PA4067]

3134. TO1000611
   D-2-Amino-3-hydroxybutyric acid [external] + H+ [external] -> H+ [internal] + D-2-Amino-3-hydroxybutyric acid [internal]
   Genes: lysP [PA4628] or PA0220

3135. TI0000611
   D-2-Amino-3-hydroxybutyric acid [internal] -> D-2-Amino-3-hydroxybutyric acid [external]
   Genes: PA4783

3136. TO0000611
   D-2-Amino-3-hydroxybutyric acid [external] -> D-2-Amino-3-hydroxybutyric acid [internal]
   Genes: oprG [PA4067]

3137. TO1000610
   H+ [external] + D-Glutamine [external] -> D-Glutamine [internal] + H+ [internal]
   Genes: lysP [PA4628] or PA0220

3138. TI0000610
   D-Glutamine [internal] -> D-Glutamine [external]
   Genes: PA4783

3139. TO0000610
   D-Glutamine [external] -> D-Glutamine [internal]
   Genes: oprG [PA4067]

3140. TO1001928
   2-(Methylamino)benzoic acid [external] + H+ [external] -> H+ [internal] + 2-(Methylamino)benzoic acid [internal]
   Genes: gabP [PA0129] or lysP [PA4628] or PA0220

3141. TI0001928
   2-(Methylamino)benzoic acid [internal] -> 2-(Methylamino)benzoic acid [external]
   Genes: PA4783

3142. TO0001928
   2-(Methylamino)benzoic acid [external] -> 2-(Methylamino)benzoic acid [internal]
   Genes: oprG [PA4067]

3143. TO0016556
   s-allyl-l-cysteine [external] -> s-allyl-l-cysteine [internal]
   Genes: oprG [PA4067]

3144. TI0016556
   s-allyl-l-cysteine [internal] -> s-allyl-l-cysteine [external]
   Genes: PA4783

3145. TO1016556
   s-allyl-l-cysteine [external] + H+ [external] -> H+ [internal] + s-allyl-l-cysteine [internal]
   Genes: lysP [PA4628] or PA0220

3146. TI2008157
   Mikamycin A [internal] + H+ [external] -> Mikamycin A [external] + H+ [internal]
   Genes: mexD [PA4598] and mexA [PA0425]

3147. TO3001570
   Water [internal] + Mikamycin A [external] + Adenosine 5'-triphosphate [internal] -> Mikamycin A [internal] + adenosine 5'-diphosphate [internal] + Phosphoric acid [internal]
   Genes: (PA1807 and PA1810 and PA1808 and PA1809) or PA1113

3148. TI3000177
   Water [internal] + Mikamycin A [internal] + Adenosine 5'-triphosphate [internal] -> Mikamycin A [external] + adenosine 5'-diphosphate [internal] + Phosphoric acid [internal]
   Genes: (PA1807 and PA1810 and PA1808 and PA1809) or (msbA [PA4997] and PA0860) or PA1113

3149. TO1001958
   2-Hydroxymethylserine [external] + H+ [external] -> 2-Hydroxymethylserine [internal] + H+ [internal]
   Genes: lysP [PA4628]

3150. TI0001958
   2-Hydroxymethylserine [internal] -> 2-Hydroxymethylserine [external]
   Genes: PA4783

3151. TO0001958
   2-Hydroxymethylserine [external] -> 2-Hydroxymethylserine [internal]
   Genes: oprG [PA4067]

3152. TI2005095
   penicillin v [internal] + H+ [external] -> H+ [internal] + penicillin v [external]
   Genes: (oprM [PA0427] and mexA [PA0425] and mexB [PA0426]) or (oprM [PA0427] and PA2019 and PA2018) or (mexD [PA4598] and mexA [PA0425])

3153. TO0005095
   penicillin v [external] -> penicillin v [internal]
   Genes: PA3362

3154. TI3000766
   Water [internal] + penicillin v [internal] + Adenosine 5'-triphosphate [internal] -> adenosine 5'-diphosphate [internal] + Phosphoric acid [internal] + penicillin v [external]
   Genes: msbA [PA4997]

3155. TO0012174
   S-Alkyl-L-cysteine [external] -> S-Alkyl-L-cysteine [internal]
   Genes: oprG [PA4067]

3156. TI0012174
   S-Alkyl-L-cysteine [internal] -> S-Alkyl-L-cysteine [external]
   Genes: PA4783

3157. TO1012174
   S-Alkyl-L-cysteine [external] + H+ [external] -> S-Alkyl-L-cysteine [internal] + H+ [internal]
   Genes: lysP [PA4628]

3158. TI2009465
   Toyomycin [internal] + H+ [external] -> Toyomycin [external] + H+ [internal]
   Genes: mexD [PA4598] and mexA [PA0425]

3159. TR0009465
   Toyomycin [external] <-> Toyomycin [internal]
   Genes: oprB [PA3186] or PA2291

3160. TI3000941
   Water [internal] + Toyomycin [internal] + Adenosine 5'-triphosphate [internal] -> Toyomycin [external] + adenosine 5'-diphosphate [internal] + Phosphoric acid [internal]
   Genes: msbA [PA4997]

3161. TI2003292
   penicillin g [internal] + H+ [external] -> penicillin g [external] + H+ [internal]
   Genes: (oprM [PA0427] and mexA [PA0425] and mexB [PA0426]) or (oprM [PA0427] and PA2019 and PA2018) or (mexD [PA4598] and mexA [PA0425])

3162. TO0003292
   penicillin g [external] -> penicillin g [internal]
   Genes: PA3362

3163. TI3000947
   Water [internal] + Adenosine 5'-triphosphate [internal] + penicillin g [internal] -> penicillin g [external] + adenosine 5'-diphosphate [internal] + Phosphoric acid [internal]
   Genes: msbA [PA4997]

3164. TI2003296
   Isopenicillin N [internal] + H+ [external] -> Isopenicillin N [external] + H+ [internal]
   Genes: (oprM [PA0427] and mexA [PA0425] and mexB [PA0426]) or (oprM [PA0427] and PA2019 and PA2018) or (mexD [PA4598] and mexA [PA0425])

3165. TO0003296
   Isopenicillin N [external] -> Isopenicillin N [internal]
   Genes: PA3362

3166. TI3000877
   Water [internal] + Isopenicillin N [internal] + Adenosine 5'-triphosphate [internal] -> Isopenicillin N [external] + adenosine 5'-diphosphate [internal] + Phosphoric acid [internal]
   Genes: msbA [PA4997]

3167. TO1001921
   n-acetyl-l-histidine [external] + H+ [external] -> H+ [internal] + n-acetyl-l-histidine [internal]
   Genes: lysP [PA4628]

3168. TI0001921
   n-acetyl-l-histidine [internal] -> n-acetyl-l-histidine [external]
   Genes: PA4783

3169. TO0001921
   n-acetyl-l-histidine [external] -> n-acetyl-l-histidine [internal]
   Genes: oprG [PA4067]

3170. TO1001911
   n-methyl-l-tryptophane [external] + H+ [external] -> H+ [internal] + n-methyl-l-tryptophane [internal]
   Genes: lysP [PA4628]

3171. TI0001911
   n-methyl-l-tryptophane [internal] -> n-methyl-l-tryptophane [external]
   Genes: PA4783

3172. TO0001911
   n-methyl-l-tryptophane [external] -> n-methyl-l-tryptophane [internal]
   Genes: oprG [PA4067]

3173. TO1009876
   l-lombricine [external] + H+ [external] -> H+ [internal] + l-lombricine [internal]
   Genes: lysP [PA4628] or PA0220

3174. TI0009876
   l-lombricine [internal] -> l-lombricine [external]
   Genes: PA4783

3175. TO0009876
   l-lombricine [external] -> l-lombricine [internal]
   Genes: oprG [PA4067]

3176. TR0021116
   alpha-Kdo-(2->8)-alpha-Kdo-(2->4)-alpha-Kdo-(2->4)-alpha-Kdo-(2->6)-lipid IVA [external] <-> alpha-Kdo-(2->8)-alpha-Kdo-(2->4)-alpha-Kdo-(2->4)-alpha-Kdo-(2->6)-lipid IVA [internal]
   Genes: ndvB [PA1163] or oprB [PA3186] or PA2291

3177. TI3000109
   Water [internal] + Adenosine 5'-triphosphate [internal] + alpha-Kdo-(2->8)-alpha-Kdo-(2->4)-alpha-Kdo-(2->4)-alpha-Kdo-(2->6)-lipid IVA [internal] -> adenosine 5'-diphosphate [internal] + Phosphoric acid [internal] + alpha-Kdo-(2->8)-alpha-Kdo-(2->4)-alpha-Kdo-(2->4)-alpha-Kdo-(2->6)-lipid IVA [external]
   Genes: (wzm [PA5451] and PA1386) or (PA3828 and PA3827 and PA4461) or msbA [PA4997]

3178. TR0021117
   4-o-phospho-alpha-kdo-(2->6)-lipid iva [external] <-> 4-o-phospho-alpha-kdo-(2->6)-lipid iva [internal]
   Genes: ndvB [PA1163] or oprB [PA3186] or PA2291

3179. TI3000091
   Water [internal] + Adenosine 5'-triphosphate [internal] + 4-o-phospho-alpha-kdo-(2->6)-lipid iva [internal] -> adenosine 5'-diphosphate [internal] + 4-o-phospho-alpha-kdo-(2->6)-lipid iva [external] + Phosphoric acid [internal]
   Genes: (wzm [PA5451] and PA1386) or (PA3828 and PA3827 and PA4461) or msbA [PA4997]

3180. TR0021123
   alpha-Kdo-(2->4)-alpha-Kdo-(2->6)-4-P-L-Ara4N-lipid IVA [external] <-> alpha-Kdo-(2->4)-alpha-Kdo-(2->6)-4-P-L-Ara4N-lipid IVA [internal]
   Genes: ndvB [PA1163] or oprB [PA3186] or PA2291

3181. TI3000107
   Water [internal] + Adenosine 5'-triphosphate [internal] + alpha-Kdo-(2->4)-alpha-Kdo-(2->6)-4-P-L-Ara4N-lipid IVA [internal] -> adenosine 5'-diphosphate [internal] + Phosphoric acid [internal] + alpha-Kdo-(2->4)-alpha-Kdo-(2->6)-4-P-L-Ara4N-lipid IVA [external]
   Genes: (wzm [PA5451] and PA1386) or (PA3828 and PA3827 and PA4461) or msbA [PA4997]

3182. TR0000222
   d-gluconate [internal] <-> d-gluconate [external]
   Genes: oprB [PA3186] or PA2291

3183. TO1000222
   d-gluconate [external] + H+ [external] -> d-gluconate [internal] + H+ [internal]
   Genes: PA2322

3184. TI2000182
   adenosine [internal] + H+ [external] -> H+ [internal] + adenosine [external]
   Genes: opdE [PA2219] or PA2092 or PA3303

3185. TR0000182
   adenosine [external] <-> adenosine [internal]
   Genes: PA0234 or PA0165

3186. TO3001156
   Water [internal] + Adenosine 5'-triphosphate [internal] + Adriamycin [external] -> adenosine 5'-diphosphate [internal] + Phosphoric acid [internal] + Adriamycin [internal]
   Genes: PA1113

3187. TI3000147
   Water [internal] + Adenosine 5'-triphosphate [internal] + Adriamycin [internal] -> Adriamycin [external] + adenosine 5'-diphosphate [internal] + Phosphoric acid [internal]
   Genes: (msbA [PA4997] and PA1113) or PA3228 or PA0860

3188. TR0001151
   Adriamycin [external] <-> Adriamycin [internal]
   Genes: oprB [PA3186] or PA2291

3189. TI2001151
   Adriamycin [internal] + H+ [external] -> Adriamycin [external] + H+ [internal]
   Genes: (oprN [PA2495] and mexF [PA2494] and mexE [PA2493]) or (oprM [PA0427] and PA2019 and PA2018) or (mexD [PA4598] and mexA [PA0425])

3190. TO1002463
   Cycloleucine [external] + H+ [external] -> Cycloleucine [internal] + H+ [internal]
   Genes: lysP [PA4628]

3191. TI0002463
   Cycloleucine [internal] -> Cycloleucine [external]
   Genes: PA4783

3192. TO0002463
   Cycloleucine [external] -> Cycloleucine [internal]
   Genes: oprG [PA4067]

3193. TI2004563
   plicamycin [internal] + H+ [external] -> plicamycin [external] + H+ [internal]
   Genes: mexD [PA4598] and mexA [PA0425]

3194. TR0004563
   plicamycin [external] <-> plicamycin [internal]
   Genes: oprB [PA3186] or PA2291

3195. TI3000865
   Water [internal] + plicamycin [internal] + Adenosine 5'-triphosphate [internal] -> plicamycin [external] + adenosine 5'-diphosphate [internal] + Phosphoric acid [internal]
   Genes: msbA [PA4997]

3196. TO1001101
   Aminoformic acid [external] + H+ [external] -> Aminoformic acid [internal] + H+ [internal]
   Genes: lysP [PA4628] or PA0220

3197. TI0001101
   Aminoformic acid [internal] -> Aminoformic acid [external]
   Genes: PA4783

3198. TO0001101
   Aminoformic acid [external] -> Aminoformic acid [internal]
   Genes: oprG [PA4067]

3199. TO1001106
   D-2-Amino-4-methylvaleric acid [external] + H+ [external] -> H+ [internal] + D-2-Amino-4-methylvaleric acid [internal]
   Genes: lysP [PA4628] or PA0220

3200. TI0001106
   D-2-Amino-4-methylvaleric acid [internal] -> D-2-Amino-4-methylvaleric acid [external]
   Genes: PA4783

3201. TO0001106
   D-2-Amino-4-methylvaleric acid [external] -> D-2-Amino-4-methylvaleric acid [internal]
   Genes: oprG [PA4067]

3202. TO1009088
   D-allo-Threonine [external] + H+ [external] -> H+ [internal] + D-allo-Threonine [internal]
   Genes: lysP [PA4628]

3203. TI0009088
   D-allo-Threonine [internal] -> D-allo-Threonine [external]
   Genes: PA4783

3204. TO0009088
   D-allo-Threonine [external] -> D-allo-Threonine [internal]
   Genes: oprG [PA4067]

3205. TO1002456
   n6-acetyl-n6-hydroxylysine [external] + H+ [external] -> n6-acetyl-n6-hydroxylysine [internal] + H+ [internal]
   Genes: lysP [PA4628]

3206. TI0002456
   n6-acetyl-n6-hydroxylysine [internal] -> n6-acetyl-n6-hydroxylysine [external]
   Genes: PA4783

3207. TO0002456
   n6-acetyl-n6-hydroxylysine [external] -> n6-acetyl-n6-hydroxylysine [internal]
   Genes: oprG [PA4067]

3208. TI2017809
   Lividomycin A [internal] + H+ [external] -> H+ [internal] + Lividomycin A [external]
   Genes: (oprN [PA2495] and mexF [PA2494] and mexE [PA2493]) or (oprM [PA0427] and PA2019 and PA2018) or (mexD [PA4598] and mexA [PA0425])

3209. TR0017809
   Lividomycin A [external] <-> Lividomycin A [internal]
   Genes: oprB [PA3186] or PA2291

3210. TI3000838
   Water [internal] + Adenosine 5'-triphosphate [internal] + Lividomycin A [internal] -> adenosine 5'-diphosphate [internal] + Phosphoric acid [internal] + Lividomycin A [external]
   Genes: msbA [PA4997]

3211. TO1002418
   n(omega)-methyl-l-arginine [external] + H+ [external] -> H+ [internal] + n(omega)-methyl-l-arginine [internal]
   Genes: lysP [PA4628]

3212. TI0002418
   n(omega)-methyl-l-arginine [internal] -> n(omega)-methyl-l-arginine [external]
   Genes: PA4783

3213. TO0002418
   n(omega)-methyl-l-arginine [external] -> n(omega)-methyl-l-arginine [internal]
   Genes: oprG [PA4067]

3214. TO1009048
   n-methyl-d-aspartic acid [external] + H+ [external] -> n-methyl-d-aspartic acid [internal] + H+ [internal]
   Genes: lysP [PA4628]

3215. TI0009048
   n-methyl-d-aspartic acid [internal] -> n-methyl-d-aspartic acid [external]
   Genes: PA4783

3216. TO0009048
   n-methyl-d-aspartic acid [external] -> n-methyl-d-aspartic acid [internal]
   Genes: oprG [PA4067]

3217. TO1002414
   L-2-Amino-6-oxopimelate [external] + H+ [external] -> L-2-Amino-6-oxopimelate [internal] + H+ [internal]
   Genes: lysP [PA4628] or PA0220

3218. TI0002414
   L-2-Amino-6-oxopimelate [internal] -> L-2-Amino-6-oxopimelate [external]
   Genes: PA4783

3219. TO0002414
   L-2-Amino-6-oxopimelate [external] -> L-2-Amino-6-oxopimelate [internal]
   Genes: oprG [PA4067]

3220. TI2000128
   6-Aminopurine [internal] + H+ [external] -> H+ [internal] + 6-Aminopurine [external]
   Genes: PA2092 or PA3303

3221. TO1000128
   6-Aminopurine [external] + H+ [external] -> 6-Aminopurine [internal] + H+ [internal]
   Genes: PA1419 or PA1519 or PA0443 or PA4719

3222. TI0001764
   N-Methyl-L-alanine [internal] -> N-Methyl-L-alanine [external]
   Genes: PA4783

3223. TO1001764
   N-Methyl-L-alanine [external] + H+ [external] -> H+ [internal] + N-Methyl-L-alanine [internal]
   Genes: lysP [PA4628]

3224. TO0001764
   N-Methyl-L-alanine [external] -> N-Methyl-L-alanine [internal]
   Genes: oprG [PA4067]

3225. TI0000424
   Cystathionine [internal] -> Cystathionine [external]
   Genes: PA4783

3226. TO1000424
   Cystathionine [external] + H+ [external] -> Cystathionine [internal] + H+ [internal]
   Genes: lysP [PA4628] or PA0220

3227. TO0000424
   Cystathionine [external] -> Cystathionine [internal]
   Genes: oprG [PA4067]

3228. TI0001754
   N-Acetyl-L-leucine [internal] -> N-Acetyl-L-leucine [external]
   Genes: PA4783

3229. TO1001754
   H+ [external] + N-Acetyl-L-leucine [external] -> N-Acetyl-L-leucine [internal] + H+ [internal]
   Genes: lysP [PA4628]

3230. TO0001754
   N-Acetyl-L-leucine [external] -> N-Acetyl-L-leucine [internal]
   Genes: oprG [PA4067]

3231. TI0001756
   N-Acetylmethionine [internal] -> N-Acetylmethionine [external]
   Genes: PA4783

3232. TO1001756
   N-Acetylmethionine [external] + H+ [external] -> H+ [internal] + N-Acetylmethionine [internal]
   Genes: lysP [PA4628]

3233. TO0001756
   N-Acetylmethionine [external] -> N-Acetylmethionine [internal]
   Genes: oprG [PA4067]

3234. TI0001759
   N-Acyl-L-aspartate [internal] -> N-Acyl-L-aspartate [external]
   Genes: PA4783

3235. TO1001759
   N-Acyl-L-aspartate [external] + H+ [external] -> H+ [internal] + N-Acyl-L-aspartate [internal]
   Genes: lysP [PA4628]

3236. TO0001759
   N-Acyl-L-aspartate [external] -> N-Acyl-L-aspartate [internal]
   Genes: oprG [PA4067]

3237. TI1002027
   S-Methyl-L-methionine [internal] + H+ [internal] -> S-Methyl-L-methionine [external] + H+ [external]
   Genes: lysP [PA4628] or PA4981

3238. TO1002027
   S-Methyl-L-methionine [external] + H+ [external] -> S-Methyl-L-methionine [internal] + H+ [internal]
   Genes: lysP [PA4628] or PA4981

3239. TI0000411
   d-tryptophan [internal] -> d-tryptophan [external]
   Genes: PA4783

3240. TO1000411
   d-tryptophan [external] + H+ [external] -> d-tryptophan [internal] + H+ [internal]
   Genes: gabP [PA0129] or lysP [PA4628] or PA0220

3241. TO0000411
   d-tryptophan [external] -> d-tryptophan [internal]
   Genes: oprG [PA4067]

3242. TR0008894
   validamycin [external] <-> validamycin [internal]
   Genes: oprB [PA3186] or PA2291

3243. TI2008894
   validamycin [internal] + H+ [external] -> validamycin [external] + H+ [internal]
   Genes: (oprN [PA2495] and mexF [PA2494] and mexE [PA2493]) or (oprM [PA0427] and PA2019 and PA2018) or (mexD [PA4598] and mexA [PA0425])

3244. TI3000734
   Water [internal] + validamycin [internal] + Adenosine 5'-triphosphate [internal] -> validamycin [external] + adenosine 5'-diphosphate [internal] + Phosphoric acid [internal]
   Genes: msbA [PA4997]

3245. TI0008363
   N-Carbamoyl-L-amino acid [internal] -> N-Carbamoyl-L-amino acid [external]
   Genes: PA4783

3246. TO1008363
   N-Carbamoyl-L-amino acid [external] + H+ [external] -> H+ [internal] + N-Carbamoyl-L-amino acid [internal]
   Genes: lysP [PA4628] or PA0220

3247. TO0008363
   N-Carbamoyl-L-amino acid [external] -> N-Carbamoyl-L-amino acid [internal]
   Genes: oprG [PA4067]

3248. TO1000300
   urate [external] + H+ [external] -> H+ [internal] + urate [internal]
   Genes: PA1507 or PA0443

3249. TI1000300
   H+ [internal] + urate [internal] -> urate [external] + H+ [external]
   Genes: PA1507

3250. TI0000467
   3-Sulphino-L-alanine [internal] -> 3-Sulphino-L-alanine [external]
   Genes: PA4783

3251. TO0000467
   3-Sulphino-L-alanine [external] -> 3-Sulphino-L-alanine [internal]
   Genes: oprG [PA4067]

3252. TO1000467
   3-Sulphino-L-alanine [external] + H+ [external] -> H+ [internal] + 3-Sulphino-L-alanine [internal]
   Genes: lysP [PA4628]

3253. TO0002279
   nomega,nomega-dimethyl-l-arginine [external] -> nomega,nomega-dimethyl-l-arginine [internal]
   Genes: oprG [PA4067]

3254. TI0002279
   nomega,nomega-dimethyl-l-arginine [internal] -> nomega,nomega-dimethyl-l-arginine [external]
   Genes: PA4783

3255. TO1002279
   nomega,nomega-dimethyl-l-arginine [external] + H+ [external] -> H+ [internal] + nomega,nomega-dimethyl-l-arginine [internal]
   Genes: lysP [PA4628]

3256. TI0001771
   n6-methyl-l-lysine [internal] -> n6-methyl-l-lysine [external]
   Genes: PA4783

3257. TO0001771
   n6-methyl-l-lysine [external] -> n6-methyl-l-lysine [internal]
   Genes: oprG [PA4067]

3258. TO1001771
   n6-methyl-l-lysine [external] + H+ [external] -> H+ [internal] + n6-methyl-l-lysine [internal]
   Genes: lysP [PA4628]

3259. TI0001770
   N6-Acetyl-L-lysine [internal] -> N6-Acetyl-L-lysine [external]
   Genes: PA4783

3260. TO0001770
   N6-Acetyl-L-lysine [external] -> N6-Acetyl-L-lysine [internal]
   Genes: oprG [PA4067]

3261. TO1001770
   N6-Acetyl-L-lysine [external] + H+ [external] -> H+ [internal] + N6-Acetyl-L-lysine [internal]
   Genes: lysP [PA4628]

3262. TI0008350
   l-threo-3-hydroxyaspartate [internal] -> l-threo-3-hydroxyaspartate [external]
   Genes: PA4783

3263. TO1008350
   H+ [external] + l-threo-3-hydroxyaspartate [external] -> l-threo-3-hydroxyaspartate [internal] + H+ [internal]
   Genes: lysP [PA4628]

3264. TO0008350
   l-threo-3-hydroxyaspartate [external] -> l-threo-3-hydroxyaspartate [internal]
   Genes: oprG [PA4067]

3265. TO1100571
   Na [external] + Glucarate [external] -> Na [internal] + Glucarate [internal]
   Genes: pcaT [PA0229]

3266. TZ2900011
   Na [external] + H+ [internal] -> Na [internal] + H+ [external]
   Genes: PA1361

3267. TI3000804
   Water [internal] + cefaclor [internal] + Adenosine 5'-triphosphate [internal] -> cefaclor [external] + adenosine 5'-diphosphate [internal] + Phosphoric acid [internal]
   Genes: msbA [PA4997]

3268. TO0004227
   cefaclor [external] -> cefaclor [internal]
   Genes: PA3362

3269. TI2004227
   cefaclor [internal] + H+ [external] -> cefaclor [external] + H+ [internal]
   Genes: (oprM [PA0427] and mexA [PA0425] and mexB [PA0426]) or (oprM [PA0427] and PA2019 and PA2018) or (mexD [PA4598] and mexA [PA0425])

3270. TI3000806
   Water [internal] + nebramycin factor 5 [internal] + Adenosine 5'-triphosphate [internal] -> nebramycin factor 5 [external] + adenosine 5'-diphosphate [internal] + Phosphoric acid [internal]
   Genes: msbA [PA4997]

3271. TR0000615
   nebramycin factor 5 [external] <-> nebramycin factor 5 [internal]
   Genes: oprB [PA3186] or PA2291

3272. TI2000615
   nebramycin factor 5 [internal] + H+ [external] -> nebramycin factor 5 [external] + H+ [internal]
   Genes: (oprN [PA2495] and mexF [PA2494] and mexE [PA2493]) or (oprM [PA0427] and PA2019 and PA2018) or (mexD [PA4598] and mexA [PA0425])

3273. TI0011953
   Elongation factor 2 diphthamide [internal] -> Elongation factor 2 diphthamide [external]
   Genes: PA4783

3274. TO0011953
   Elongation factor 2 diphthamide [external] -> Elongation factor 2 diphthamide [internal]
   Genes: PA3362 or oprG [PA4067]

3275. TO1011953
   Elongation factor 2 diphthamide [external] + H+ [external] -> H+ [internal] + Elongation factor 2 diphthamide [internal]
   Genes: lysP [PA4628]

3276. TO1015466
   fructoselysine [external] + H+ [external] -> fructoselysine [internal] + H+ [internal]
   Genes: lysP [PA4628]

3277. TI0015466
   fructoselysine [internal] -> fructoselysine [external]
   Genes: PA4783

3278. TO0015466
   fructoselysine [external] -> fructoselysine [internal]
   Genes: oprG [PA4067]

3279. TI3000827
   Water [internal] + Adenosine 5'-triphosphate [internal] + Nocardicin C [internal] -> adenosine 5'-diphosphate [internal] + Phosphoric acid [internal] + Nocardicin C [external]
   Genes: msbA [PA4997]

3280. TO0017485
   Nocardicin C [external] -> Nocardicin C [internal]
   Genes: PA3362

3281. TI2017485
   Nocardicin C [internal] + H+ [external] -> H+ [internal] + Nocardicin C [external]
   Genes: (oprM [PA0427] and mexA [PA0425] and mexB [PA0426]) or (oprM [PA0427] and PA2019 and PA2018) or (mexD [PA4598] and mexA [PA0425])

3282. TO1105385
   4-Oxo-4H-pyran-2,6-dicarboxylic acid [external] + Na [external] -> Na [internal] + 4-Oxo-4H-pyran-2,6-dicarboxylic acid [internal]
   Genes: pcaT [PA0229]

3283. TO0012548
   3-hydroxymethyl ceph-3-em-4-carboxylate [external] -> 3-hydroxymethyl ceph-3-em-4-carboxylate [internal]
   Genes: PA3362